Secondary transporters in an organism or community that the file does not name
Subsystem of SRR9205668.asm1 (Gibbons-Lab/2021_microbiome_course_data), a genome-scale metabolic model of an organism or community that the file does not name. It holds 3 reactions and 3 genes.
The model file names no subsystems; reactions are grouped by the subsystem or pathway that their identifiers have in BiGG, VMH, KEGG or MetaCyc, so a group may be only a fragment of its pathway.

- Calcium [cytosol] + Sodium [extracellular space] <-> Calcium [extracellular space] + Sodium [cytosol]. CAt6, encoded by k141_21_57.
- Beta D-Galactose [extracellular space] + H+ [extracellular space] -> Beta D-Galactose [cytosol] + H+ [cytosol]. GALt2_3, no gene assigned.
- H+ [extracellular space] + Sodium [extracellular space] -> H+ [cytosol] + Sodium [cytosol]. NAt6, encoded by k141_39_26 or k141_44_14.

Genes: k141_21_57, k141_39_26, k141_44_14